One subsystem of Gut microbiome atlas model msp_0200, a genome-scale metabolic model of Anaerostipes caccae (metagenomic species pangenome msp_0200): 4 reactions.
The model file names no subsystems; reactions are grouped by the subsystem or pathway that their identifiers have in BiGG, VMH, KEGG or MetaCyc, so a group may be only a fragment of its pathway.

reaction | equation | compartment | EC | gene rule | PMID
beta-D-Galactosyl-1,4-beta-D-glucosylceramide galactohydrolase | H2O + LacCer => beta D-Galactose + Glucocerebroside | cytosol | 3.2.1.23 | - | -
Acylneuraminyl hydrolase | H2O + GM4 => Neu5Ac + Cerebroside | cytosol | 3.2.1.18 | - | -
beta-D-Galactosyl-1,4-beta-D-glucosylceramide galactohydrolase | H2O + LacCer => Galactose + Glucocerebroside | cytosol | 3.2.1.23 | - | -
Digalactosylceramide galactohydrolase | H2O + Digalactosylceramide => Galactose + Cerebroside | cytosol | 3.2.1.22 | - | -

Subsystem: Sphingolipid metabolism